CL_bin_2_pep (JianfengLiu1/Biohydrogen_GEMs_iMeta), a genome-scale metabolic model of an organism or community that the file does not name: subsystems with one or two reactions
The model file names no subsystems; reactions are grouped by the subsystem or pathway that their identifiers have in BiGG, VMH, KEGG or MetaCyc, so a group may be only a fragment of its pathway.

- 2-Dehydropantoate <-> 3-Methyl-2-oxobutanoate + Formaldehyde in the cytosol. 2-dehydropantoate formaldehyde-lyase (3-methyl-2-oxobutanoate-forming) (EC 2.1.2.11, 4.1.2.12), encoded by CL_bin_2_GM001466.
Subsystem: Pantothenate and CoA biosynthesis

- NAD+ + Palmitoyl-CoA (n-C16:0CoA) <-> H+ + Trans-Hexadec-2-enoyl-CoA + NADH in the cytosol. Acyl-CoA dehydrogenase (hexadecanoyl-CoA), no gene assigned.
- Acetyl-CoA + 17 H+ + 6 Malonyl CoA + 12 NADPH -> 6 CO2 + 7 CoA + 5 H2O + 12 NADP+ + Tetradecanoate (n-C14:0) in the cytosol. B-ketoacyl synthetase (n-C14:0) (EC 2.3.1.41), encoded by (CL_bin_2_GM001282 and CL_bin_2_GM001661 and CL_bin_2_GM001663 and CL_bin_2_GM001664) or (CL_bin_2_GM001661 and CL_bin_2_GM001663 and CL_bin_2_GM001664 and CL_bin_2_GM001666).
Subsystem: Lipids

- Acetate + ATP + CoA -> Acetyl-CoA + AMP + Diphosphate in the cytosol. Acetyl-CoA synthetase, encoded by CL_bin_2_GM000054.
Subsystem: Energy Production and Conversion

- R Acetoin + CoA + NAD+ -> Acetaldehyde + Acetyl-CoA + H+ + NADH in the cytosol. Acetoin dehydrogenase, encoded by CL_bin_2_GM000069 or CL_bin_2_GM000640.
Subsystem: Alternate Carbon, Butanediol Metabolism

- Adenosyl-cobyric acid + 1-Aminopropan-2-ol + ATP -> Adenosyl cobinamide + ADP + H+ + Phosphate in the cytosol. Adenosylcobinamide-phosphate synthase (EC 6.3.1.10), encoded by CL_bin_2_GM001101.
- FADH2 + H+ + 5,10-Methylenetetrahydrofolate -> 5-Methyltetrahydrofolate + FAD in the cytosol. 5,10-methylenetetrahydrofolate reductase (FADH2) (EC 1.7.99.5), encoded by CL_bin_2_GM001042.
Subsystem: Vitamins and Cofactor Biosynthesis

- DAMP + DATP <-> 2 DADP in the cytosol. Adenylate kinase (d form), no gene assigned.
Subsystem: Nucleotides

- Adenosyl cobinamide + H2O <-> Adenosyl-cobyric acid + 1-Aminopropan-2-ol in the cytosol. MNXR85327 (EC 3.5.1.90), no gene assigned.
Subsystem: Vitamins & Cofactor Biosynthesis

- 5-amino-1-(5-phospho-D-ribosyl)imidazole + CO2 <-> 5-amino-1-(5-phospho-D-ribosyl)imidazole-4-carboxylate + H+ in the cytosol. Phosphoribosylaminoimidazole carboxylase (EC 4.1.1.21), no gene assigned.
Subsystem: IMP Biosynthesis

- Cellobiose + H2O <-> 2 D-Glucose in the cytosol. Beta-glucosidase (EC 3.2.1.21, 3.2.1.74), no gene assigned.
Subsystem: Starch and sucrose metabolism

- 2 Hydrogen peroxide -> 2 H2O + O2 in the cytosol. Catalase (EC 1.11.1.21, 1.11.1.6), encoded by CL_bin_2_GM000956.
Subsystem: ROS Detoxification

- CMP + H2O + H+ -> Ammonium + UMP in the cytosol. CMP deaminase (EC 3.5.4.12), encoded by CL_bin_2_GM000529.
- ATP + L-Glutamate + TRNA (Glu) -> AMP + L-Glutamyl-tRNA(Glu) + Diphosphate in the cytosol. Glutamyl-tRNA synthetase, encoded by CL_bin_2_GM000481.
Subsystem: Nucleotide Metabolism

- Carbon monoxide + Oxidized ferredoxin + H2O -> CO2 + Reduced ferredoxin + 2 H+ in the cytosol. CO2FO, encoded by CL_bin_2_GM001037 or CL_bin_2_GM001039.
- 4.5 H+ [cytosol] + NADH [cytosol] + Ubiquinone-8 [cytosol] -> 3.5 H+ [extracellular space] + NAD+ [cytosol] + Ubiquinol-8 [cytosol]. NADH dehydrogenase (ubiquinone-8 & 3.5 protons) (EC 1.6.5.3), encoded by CL_bin_2_GM000891 and CL_bin_2_GM001136 and CL_bin_2_GM001137.
Subsystem: Oxidoreduction of electron transfer metabolites

- Acetyl-CoA + L-Serine <-> O-Acetyl-L-serine + CoA in the cytosol. Serine O-acetyltransferase (EC 2.3.1.30), no gene assigned.
- O-Acetyl-L-serine + Hydrogen sulfide -> Acetate + L-Cysteine + H+ in the cytosol. Cysteine synthase (EC 2.5.1.47, 2.5.1.65), encoded by CL_bin_2_GM000500.
Subsystem: Cysteine Metabolism

- FAD + H2O + D-Methionine -> 2-keto-4-methylthiobutyrate + FADH2 + Ammonium in the cytosol. D Amino acid dehydrogenase  D met, no gene assigned.
Subsystem: Alternate Carbon and Nitrogen source, D Amino acids Metabolism

- Dihydroneopterin -> 2 Amino 4 hydroxy 6 hydroxymethyl 7 8 dihydropteridine + Glycolaldehyde in the cytosol. Dihydroneopterin aldolase, encoded by CL_bin_2_GM001463 or CL_bin_2_GM001464.
- 2 Amino 4 hydroxy 6 hydroxymethyl 7 8 dihydropteridine + 4-Aminobenzoate -> Dihydropteroate + H2O in the cytosol. Dihydropteroate synthase, encoded by CL_bin_2_GM001462.
Subsystem: Folate biosynthesis

- GTP + 3 H2O -> 2 5 Diamino 6 hydroxy 4 5 phosphoribosylamino pyrimidine + Formate + 2 H+ + Diphosphate in the cytosol. GTP cyclohydrolase II, encoded by CL_bin_2_GM000920.
- 2 5 Diamino 6 hydroxy 4 5 phosphoribosylamino pyrimidine + H2O + H+ -> 5-Amino-6-(5'-phosphoribosylamino)uracil + Ammonium in the cytosol. Diaminohydroxyphosphoribosylaminopyrimidine deaminase, encoded by CL_bin_2_GM000402.
Subsystem: Riboflavin metabolism

- Glycine betaine + H2O + O2 -> N,N-Dimethylglycine + Formaldehyde + Hydrogen peroxide in the cytosol. Glycine betaine demethylase, no gene assigned.
- N,N-Dimethylglycine + H2O + NAD+ <-> Formaldehyde + H+ + NADH + Sarcosine in the cytosol. Dimethylglycine dehydrogenase, no gene assigned.
Subsystem: Alternate Carbon and Nitrogen source, Amines and Polyamines Metabolism

- Formate + NAD+ -> CO2 + NADH in the cytosol. Formate dehydrogenase (EC 1.2.1.2), encoded by CL_bin_2_GM000064 or CL_bin_2_GM000689.
Subsystem: Methane metabolism

- Iron (Fe3+) + Pyoverdine P putida specific <-> Ferrypyoverdine P putida KT2440 specific in the extracellular space. Ferripyoverdine complex formation  P putida KT2440 specific, spontaneous (no gene).
Subsystem: Iron uptake and metabolism

- Farnesyl diphosphate + Isopentenyl diphosphate -> Geranylgeranyl diphosphate + Diphosphate in the cytosol. Farnesyltranstransferase (EC 2.5.1.29), encoded by CL_bin_2_GM000244 or CL_bin_2_GM000862.
Subsystem: Cholesterol metabolism

- Adenosyl cobinamide + GTP <-> Adenosyl cobinamide phosphate + GDP + H+ in the cytosol. GDOCBIK, encoded by CL_bin_2_GM001103.
Subsystem: Vitamin B12 and protoheme metabolism

- Glucomannan (n=6 repeat units, glc beta-1,4 man) + 5 H2O -> 2 D-Glucose + 4 D-Mannose in the cytosol. Hydrolysis of glucomannan, no gene assigned.
Subsystem: Mannan Metabolism

- FAD + Glutaryl-CoA mitochondria + H+ -> Crotonoyl-CoA + CO2 + FADH2 in the cytosol. Glutaryl-CoA dehydrogenase (citosol) (EC 1.3.8.6, 1.3.99.7), no gene assigned.
Subsystem: Lysine metabolism

- ATP + (R)-Glycerate -> 3-Phospho-D-glycerate + ADP + H+ in the cytosol. Glycerate kinase, no gene assigned.
- H2O + NAD+ <-> AMP + NMN + 2 H+ in the cytosol. NAD diphosphatase, peroxisomal, encoded by CL_bin_2_GM000306.
Subsystem: Lipid Metabolism

- H+ + NADPH <-> Hydrogen + NADP+ in the cytosol. Bidirectional [NiFe] Hydrogenase (EC 1.12.1.3, 1.12.1.5), no gene assigned.
Subsystem: Hydrogen production

- 2 H+ + Hydroxylamine + NADH <-> H2O + NAD+ + Ammonium in the cytosol. Hydroxylamine reductase (EC 1.7.1.10, 1.7.99.1), encoded by CL_bin_2_GM001130.
Subsystem: Nitrite metabolism

- (R)-3-Hydroxybutyryl-CoA <-> Crotonoyl-CoA + H2O in the cytosol. (3R)-3-Hydroxybutanoyl-CoA hydro-lyase (EC 4.2.1.55), encoded by CL_bin_2_GM000455.
Subsystem: Glyoxylate and dicarboxylate metabolism

- All trans Hexaprenyl diphosphate + Isopentenyl diphosphate -> All-trans-Heptaprenyl diphosphate + Diphosphate in the cytosol. Trans-hexaprenyltranstransferase (EC 2.5.1.-), encoded by CL_bin_2_GM000217.
Subsystem: Teichoic acid biosynthesis

- Acetyl-CoA + 20 H+ + 7 Malonyl CoA + 14 NADPH -> 7 CO2 + 8 CoA + 6 H2O + Hexadecanoate (n-C16:0) + 14 NADP+ in the cytosol. B-ketoacyl synthetase (palmitate, n-C16:0) (EC 2.3.1.41, 2.3.1.85), encoded by CL_bin_2_GM001661 or (CL_bin_2_GM001661 and CL_bin_2_GM001663 and CL_bin_2_GM001664) or (CL_bin_2_GM001282 and CL_bin_2_GM001661 and CL_bin_2_GM001663 and CL_bin_2_GM001664).
Subsystem: Fatty acid elongation

- 2-Methylcitrate <-> Methylisocitrate in the cytosol. Methyl cis aconitase, no gene assigned.
Subsystem: Carbohydrates and related molecules

- L-Malate + NADP+ -> CO2 + NADPH + Pyruvate in the cytosol. Malic enzyme (NADP) (EC 1.1.1.40), encoded by CL_bin_2_GM000632.
- ATP + Oxaloacetate -> ADP + CO2 + Phosphoenolpyruvate in the cytosol. Phosphoenolpyruvate carboxykinase (EC 4.1.1.49), encoded by CL_bin_2_GM001235.
Subsystem: Anaplerotic Reactions

- Reduced ferredoxin + 3 H+ + 5,10-Methylenetetrahydrofolate -> 5-Methyltetrahydrofolate + Oxidized ferredoxin in the cytosol. MRF, encoded by CL_bin_2_GM001042.
Subsystem: One carbon pool by folate

- DTTP + NAD+ -> DTDP + H+ + NADP+ in the cytosol. NAD kinase  dTTP (EC 2.7.1.23), no gene assigned.
- ATP + 2-(Formamido)-N1-(5-phospho-D-ribosyl)acetamidine -> ADP + 5-amino-1-(5-phospho-D-ribosyl)imidazole + H+ + Phosphate in the cytosol. Phosphoribosylaminoimidazole synthetase (EC 6.3.3.1), encoded by CL_bin_2_GM001430.
Subsystem: Nucleotides and nucleic acids

- H+ + Ammonia <-> Ammonium in the cytosol. Ammomnium proton dissociation, spontaneous (no gene).
Subsystem: Other

- ATP + H2O -> ADP + H+ + Phosphate in the cytosol. Nucleoside-triphosphatase (ATP) (EC 3.6.1.15, 3.6.1.3, 3.6.1.5, 3.6.1.8, 3.6.3.1, 3.6.3.10, 3.6.3.11, 3.6.3.12, 3.6.3.14, 3.6.3.15, 3.6.3.16, 3.6.3.17, 3.6.3.18, 3.6.3.19, 3.6.3.2, 3.6.3.20, 3.6.3.21, 3.6.3.22, 3.6.3.23, 3.6.3.24, 3.6.3.25, 3.6.3.26, 3.6.3.27, 3.6.3.28, 3.6.3.29, 3.6.3.3, 3.6.3.30, 3.6.3.31, 3.6.3.32, 3.6.3.33, 3.6.3.34, 3.6.3.35, 3.6.3.36, 3.6.3.37, 3.6.3.38, 3.6.3.39, 3.6.3.4, 3.6.3.40, 3.6.3.41, 3.6.3.42, 3.6.3.43, 3.6.3.44, 3.6.3.46, 3.6.3.47, 3.6.3.48, 3.6.3.49, 3.6.3.5, 3.6.3.50, 3.6.3.51, 3.6.3.52, 3.6.3.53, 3.6.3.54, 3.6.3.6, 3.6.3.7, 3.6.3.8, 3.6.3.9, 3.6.4.1, 3.6.4.10, 3.6.4.11, 3.6.4.12, 3.6.4.13, 3.6.4.2, 3.6.4.3, 3.6.4.4, 3.6.4.5, 3.6.4.6, 3.6.4.7, 3.6.4.8, 3.6.4.9), encoded by CL_bin_2_GM001222 or CL_bin_2_GM001755.
- ATP + H2O -> ADP + H+ + Phosphate in the cytosol. ATP maintenance requirement (EC 3.6.1.15, 3.6.1.3, 3.6.1.5), no gene assigned.
Subsystem: Biomass and maintenance functions

- 2 H+ [periplasm] + Nitrite [periplasm] + 3 Ubiquinol-8 [cytosol] -> 2 H2O [periplasm] + Ammonium [periplasm] + 3 Ubiquinone-8 [cytosol]. Nitrite Reductase (Ubiquinole-8, periplasm), no gene assigned.
Subsystem: Nitrogen metabolism

- 2 Oxoadipate + CoA + NAD+ -> CO2 + Glutaryl-CoA mitochondria + NADH in the cytosol. ODH2E, no gene assigned.
- 2-Oxoglutarate + L-Tryptophan <-> L-Glutamate + Indolepyruvate in the cytosol. Tryptophan transaminase (EC 2.6.1.27), encoded by CL_bin_2_GM001165 or CL_bin_2_GM001255.
Subsystem: Tryptophan metabolism

- (S)-3-Methyl-2-oxopentanoate + CoA + 4 H+ + NAD+ -> CO2 + 2-methylbutanoyl-CoA + NADH in the cytosol. OIVD2E, no gene assigned.
Subsystem: Stickland Reaction

- All-trans-Heptaprenyl diphosphate + Isopentenyl diphosphate -> All-trans-Octaprenyl diphosphate + Diphosphate in the cytosol. R05611, no gene assigned.
Subsystem: Ubiquinone and other terpenoid-quinone biosynthesis

- ATP + Bicarbonate + Pyruvate -> ADP + H+ + Oxaloacetate + Phosphate in the cytosol. Pyruvate carboxylase (EC 6.4.1.1), encoded by CL_bin_2_GM000748.
Subsystem: TCA cycle

- CoA + FMN C17H19N4O9P + H+ + Pyruvate -> Acetyl-CoA + CO2 + Reduced FMN in the cytosol. PDH2, no gene assigned.
Subsystem: Glycolysis

- 5 H+ + 3 NADH + Sulfite -> 3 H2O + Hydrogen sulfide + 3 NAD+ in the cytosol. Sulfite reductase, no gene assigned.
Subsystem: Glycerophospholipid metabolism

- Pyruvate + L-Serine -> L-Alanine + Hydroxypyruvate in the cytosol. Serine-pyruvate aminotransferase (EC 2.6.1.51), encoded by CL_bin_2_GM001625.
Subsystem: Alanine, aspartate and glutamate metabolism

- UDP-N-acetyl-D-glucosamine <-> UDP-N-acetyl-D-galactosamine in the cytosol. UDP-N-acetylglucosamine 4-epimerase (EC 5.1.3.2, 5.1.3.7), no gene assigned.
Subsystem: Aminosugar metabolism

- N-Acetyl-D-glucosamine 1-phosphate + UTP + H+ -> Diphosphate + UDP-N-acetyl-D-glucosamine in the cytosol. UDP-N-acetylglucosamine diphosphorylase, encoded by CL_bin_2_GM001398.
- Phosphoenolpyruvate + UDP-N-acetyl-D-glucosamine -> Phosphate + UDP-N-acetyl-3-O-(1-carboxyvinyl)-D-glucosamine in the cytosol. UDP-N-acetylglucosamine 1-carboxyvinyltransferase, encoded by CL_bin_2_GM001474.
Subsystem: Cell Wall/Membrane/Envelope Metabolism

- H+ + NADH + UDP-N-acetyl-3-O-(1-carboxyvinyl)-D-glucosamine -> NAD+ + UDP-N-acetylmuramate in the cytosol. UAGHD, encoded by CL_bin_2_GM000307.
Subsystem: Amino sugar and nucleotide sugar metabolism

- Zinc [extracellular space] -> Zinc [cytosol]. Cation Diffusion Facilitator (Cdf) Tcdb:2.A.4.2.3, encoded by CL_bin_2_GM000046 or CL_bin_2_GM000495.
Subsystem: Channel-type facilitator